Path2Models BMID000000142778: Valine, leucine and isoleucine biosynthesis
Organism: Chlamydia psittaci 84/55
7 reactions and 1 gene.
The model assigns no subsystems; reactions are grouped by the KEGG pathway of their KEGG reaction, so a group may be only a fragment of its pathway. Arrows are two-way because the pipeline did not curate directions.

- 3-methyl-2-oxobutanoate + L-alanine zwitterion ⇌ L-valine zwitterion + pyruvate in the intracellular. L-Valine:pyruvate aminotransferase (EC 2.6.1.66), encoded by B595_0966. KEGG R01215.
- H(+) + NADH(2-) + NH4(+) + 3-methyl-2-oxobutanoate ⇌ L-valine zwitterion + H2O + NAD(+) in the intracellular. L-Valine:NAD+ oxidoreductase(deaminating) (EC 1.4.1.23, 1.4.1.9), encoded by B595_0966. KEGG R01434.
- H(+) + NADH(2-) + NH4(+) + 4-methyl-2-oxopentanoate ⇌ L-leucine zwitterion + H2O + NAD(+) in the intracellular. L-leucine:NAD+ oxidoreductase (deaminating) (EC 1.4.1.9), encoded by B595_0966. KEGG R01088.
- 4-methyl-2-oxopentanoate + L-glutamate ⇌ L-leucine zwitterion + 2-oxoglutarate in the intracellular. L-Leucine:2-oxoglutarate aminotransferase (EC 2.6.1.42, 2.6.1.6, 2.6.1.67), encoded by B595_0966. KEGG R01090.
- 3-methyl-2-oxobutanoate + L-glutamate ⇌ L-valine zwitterion + 2-oxoglutarate in the intracellular. L-Valine:2-oxoglutarate aminotransferase (EC 2.6.1.42, 2.6.1.6), encoded by B595_0966. KEGG R01214.
- 2-oxoglutarate + L-isoleucine zwitterion ⇌ (S)-3-methyl-2-oxovalerate + L-glutamate in the intracellular. L-Isoleucine:2-oxoglutarate aminotransferase (EC 2.6.1.42, 2.6.1.67), encoded by B595_0966. KEGG R02199.
- H2O + L-isoleucine zwitterion + NAD(+) ⇌ H(+) + NADH(2-) + NH4(+) + (S)-3-methyl-2-oxovalerate in the intracellular. L-Isoleucine:NAD+ oxidoreductase(deaminating) (EC 1.4.1.9), encoded by B595_0966. KEGG R02196.